AGORA2 Blautia nov ERR1022338: Arginine and proline metabolism
Organism: Blautia nov ERR1022338
17 reactions and 27 genes.

reaction | equation | compartment | EC | gene rule | PMID
5-deoxyadenosine nuclosidase | 5-Deoxyadenosine + H2O → 5-deoxyribose + Adenine | cytosol | - | - | -
acetylornithine transaminase | N(2)-acetyl-L-ornithine + 2-Oxoglutarate ⇌ 2-acetamido-5-oxopentanoate + L-glutamate | cytosol | 2.6.1.11 | ERR1022338.contigs.RAST.CDS.2451 | -
glutamate 5-kinase | ATP + L-glutamate → ADP + L-Glutamate 5-phosphate | cytosol | 2.7.2.11 | ERR1022338.contigs.RAST.CDS.1176 | -
Glutamate-5-semialdehyde dehydrogenase, reversible | L-Glutamate 5-phosphate + H+ + NADPH ⇌ L-Glutamate 5-semialdehyde + NADP+ + phosphate | cytosol | 1.2.1.41 | ERR1022338.contigs.RAST.CDS.1173 | -
ornithine transacetylase | N(2)-acetyl-L-ornithine + L-glutamate ⇌ N-acetyl-L-glutamate(2-) + Ornithine | cytosol | 2.3.1.35 | ERR1022338.contigs.RAST.CDS.2453 | -
acetylglutamate kinase | N-acetyl-L-glutamate(2-) + ATP → N-acetyl-L-gamma-glutamyl phosphate(3-) + ADP | cytosol | 2.7.2.8 | ERR1022338.contigs.RAST.CDS.2452 | -
allophanate hydrolase | Allophanate + H2O + 3 H+ → 2 CO2 + 2 Ammonium | cytosol | 3.5.1.54 | ERR1022338.contigs.RAST.CDS.771 and unknown gene | -
arginine decarboxylase | L-arginine + H+ → agmatinium(2+) + CO2 | cytosol | 4.1.1.19 | ERR1022338.contigs.RAST.CDS.3453 | -
Carbamate kinase | ATP + CO2 + Ammonium → ADP + Carbamoyl phosphate + 2 H+ | cytosol | - | ERR1022338.contigs.RAST.CDS.2113 | -
L-Erythro-4-Hydroxyglutamate:2-Oxoglutarate Aminotransferase | 2-Oxoglutarate + erythro-4-hydroxy-L-glutamate(1-) → 4-hydroxy-2-oxoglutarate(2-) + L-glutamate | cytosol | 2.6.1.1 | ERR1022338.contigs.RAST.CDS.3295 or ERR1022338.contigs.RAST.CDS.653 or ERR1022338.contigs.RAST.CDS.1342 or ERR1022338.contigs.RAST.CDS.2258 or ERR1022338.contigs.RAST.CDS.3860 or ERR1022338.contigs.RAST.CDS.964 | -
2-dehydro-3-deoxy-phosphogluconate aldolase | 4-hydroxy-2-oxoglutarate(2-) ⇌ glyoxylate + Pyruvate | cytosol | 4.1.2.14 | ERR1022338.contigs.RAST.CDS.3094 and ERR1022338.contigs.RAST.CDS.3094 | -
methylthioadenosine nucleosidase | 5-Methylthioadenosine + H2O → 5-Methylthio-D-ribose + Adenine | cytosol | 3.2.2.16 | (ERR1022338.contigs.RAST.CDS.3232 or ERR1022338.contigs.RAST.CDS.626) and (ERR1022338.contigs.RAST.CDS.3232 or ERR1022338.contigs.RAST.CDS.626) | -
N-Carbamoylputrescine amidase | H2O + 2 H+ + N-Carbamoylputrescine → CO2 + Ammonium + Putrescine | cytosol | 3.5.1.53 | ERR1022338.contigs.RAST.CDS.3359 | -
Putrescine Transaminase | 2-Oxoglutarate + Putrescine → 4-Aminobutanal + L-glutamate | cytosol | 2.6.1.29 | ERR1022338.contigs.RAST.CDS.1616 | -
L-ProlineNADP+ 5-oxidoreductase | NADP+ + L-proline ⇌ 1-Pyrroline-5-carboxylate + 2 H+ + NADPH | cytosol | 1.5.1.2 | ERR1022338.contigs.RAST.CDS.2883 | -
L-ProlineNAD+ 5-Oxidoreductase | NAD+ + L-proline → 1-Pyrroline-5-carboxylate + 2 H+ + NADH | cytosol | 1.5.1.2, 1.5.99.8 | ERR1022338.contigs.RAST.CDS.2883 | -
urease | H2O + 2 H+ + Urea → CO2 + 2 Ammonium | cytosol | 3.5.1.5 | (ERR1022338.contigs.RAST.CDS.599 and ERR1022338.contigs.RAST.CDS.601 and ERR1022338.contigs.RAST.CDS.600) or (ERR1022338.contigs.RAST.CDS.595 and ERR1022338.contigs.RAST.CDS.597 and ERR1022338.contigs.RAST.CDS.596 and ERR1022338.contigs.RAST.CDS.594) | -

Genes: ERR1022338.contigs.RAST.CDS.2452, ERR1022338.contigs.RAST.CDS.2451, ERR1022338.contigs.RAST.CDS.771, ERR1022338.contigs.RAST.CDS.3453, ERR1022338.contigs.RAST.CDS.2113, ERR1022338.contigs.RAST.CDS.3094, ERR1022338.contigs.RAST.CDS.3295, ERR1022338.contigs.RAST.CDS.653, ERR1022338.contigs.RAST.CDS.1342, ERR1022338.contigs.RAST.CDS.2258, ERR1022338.contigs.RAST.CDS.3860, ERR1022338.contigs.RAST.CDS.964, ERR1022338.contigs.RAST.CDS.1173, ERR1022338.contigs.RAST.CDS.1176, ERR1022338.contigs.RAST.CDS.3232, ERR1022338.contigs.RAST.CDS.626, ERR1022338.contigs.RAST.CDS.3359, ERR1022338.contigs.RAST.CDS.2453, ERR1022338.contigs.RAST.CDS.2883, ERR1022338.contigs.RAST.CDS.1616, ERR1022338.contigs.RAST.CDS.599, ERR1022338.contigs.RAST.CDS.601, ERR1022338.contigs.RAST.CDS.600, ERR1022338.contigs.RAST.CDS.595, ERR1022338.contigs.RAST.CDS.597, ERR1022338.contigs.RAST.CDS.596, ERR1022338.contigs.RAST.CDS.594